Redox Metabolism in an organism or community that the file does not name
Subsystem of SRR9222056.asm1 (Gibbons-Lab/2021_microbiome_course_data), a genome-scale metabolic model of an organism or community that the file does not name. It holds 4 reactions and 4 genes.
The model file names no subsystems; reactions are grouped by the subsystem or pathway that their identifiers have in BiGG, VMH, KEGG or MetaCyc, so a group may be only a fragment of its pathway.

reaction | equation | compartment | EC | gene rule | PMID
Aldehyde dehydrogenase  formaldehyde  NAD | Formaldehyde + H2O + NAD+ → Formate + 2 H+ + NADH | cytosol | 1.2.1.46 | k79_55_63 | -
Nitronate Monooxygenase | Ethanolamine + Reduced FMN + O2 → Acetaldehyde + FMN C17H19N4O9P + Nitrite + 6 H+ | cytosol | - | k79_125_225 | -
CMCBTFL | Carboxymycobactin T (R=8 carbon, final carbon is carboxyl group) [cytosol] + Iron (Fe3+) [extracellular space] → Iron(III) chelated carboxymycobactin T (R=8 carbon, final carbon is carboxyl group) [cytosol] | several | - | k79_131_56 and k79_65_4 | -
CMCBTFU | Iron(III) chelated carboxymycobactin T (R=8 carbon, final carbon is carboxyl group) → Carboxymycobactin T (R=8 carbon, final carbon is carboxyl group) + Iron (Fe3+) + H+ | cytosol | - | k79_131_56 and k79_65_4 | -

Genes: k79_55_63, k79_131_56, k79_65_4, k79_125_225